AGORA2 Enterococcus faecalis B84847: Purine synthesis
Organism: Enterococcus faecalis B84847
11 reactions and 12 genes.

reaction | equation | compartment | EC | gene rule | PMID
ADSL1r: adenylsuccinate lyase | N6-(1,2-Dicarboxyethyl)-AMP ⇌ AMP + Fumarate | cytosol | 4.3.2.2 | Q9A_RS08870 | -
ADSL2r: adenylosuccinate lyase | (S)-2-[5-Amino-1-(5-phospho-D-ribosyl)imidazole-4-carboxamido]succinate ⇌ 5-Amino-1-(5-Phospho-D-ribosyl)imidazole-4-carboxamide + Fumarate | cytosol | 4.3.2.2 | Q9A_RS08870 | -
AICART: Phosphoribosylaminoimidazolecarboxamide Formyltransferase | 10-Formyltetrahydrofolate + 5-Amino-1-(5-Phospho-D-ribosyl)imidazole-4-carboxamide ⇌ 5-Formamido-1-(5-phospho-D-ribosyl)imidazole-4-carboxamide + 5,6,7,8-Tetrahydrofolate | cytosol | 2.1.2.3 | 1151190.3.708_12.peg | -
IMPC: IMP Cyclohydrolase | H2O + IMP ⇌ 5-Formamido-1-(5-phospho-D-ribosyl)imidazole-4-carboxamide | cytosol | 2.1.2.3, 3.5.4.10 | 1151190.3.708_12.peg | -
GLUPRT: Glutamine Phosphoribosyldiphosphate Amidotransferase | L-glutamine + H2O + 5-Phospho-alpha-D-ribose 1-diphosphate → L-glutamate + Diphosphate + 5-Phospho-beta-D-ribosylamine | cytosol | 2.4.2.14 | 1151190.3.711.peg | -
PRAGS: phosphoribosylglycinamide synthetase | ATP + Glycine + 5-Phospho-beta-D-ribosylamine → ADP + N1-(5-Phospho-D-ribosyl)glycinamide + H+ + phosphate | cytosol | 6.3.4.13 | 1151190.3.707.peg | -
GARFTi: phosphoribosylglycinamide formyltransferase, irreversible | 10-Formyltetrahydrofolate + N1-(5-Phospho-D-ribosyl)glycinamide → N2-Formyl-N1-(5-phospho-D-ribosyl)glycinamide + H+ + 5,6,7,8-Tetrahydrofolate | cytosol | 2.1.2.2 | 1151190.3.709_3.peg | -
PRFGS: Phosphoribosylformylglycinamidine Synthase | ATP + N2-Formyl-N1-(5-phospho-D-ribosyl)glycinamide + L-glutamine + H2O → ADP + 2-(Formamido)-N1-(5-phospho-D-ribosyl)acetamidine + L-glutamate + H+ + phosphate | cytosol | 6.3.5.3 | 1151190.3.713_6.peg or 1151190.3.714_7.peg | -
PRAIS: phosphoribosylaminoimidazole synthase | ATP + 2-(Formamido)-N1-(5-phospho-D-ribosyl)acetamidine → ADP + 5-amino-1-(5-phospho-D-ribosyl)imidazole + 2 H+ + phosphate | cytosol | 6.3.3.1 | 1151190.3.710_8.peg | -
AIRC4: Phosphoribosylaminoimidazole carboxylase | 5-amino-1-(5-phospho-D-ribosyl)imidazole + ATP + Bicarbonate → 5-amino-1-(5-phospho-D-ribosyl)imidazole-4-carboxylate + ADP + H+ + phosphate | cytosol | 4.1.1.21 | 1151190.3.1071_9.peg or 1151190.3.716_9.peg or 1151190.3.717_22.peg | -
PRASCSi: phosphoribosylaminoimidazolesuccinocarboxamide synthase | 5-amino-1-(5-phospho-D-ribosyl)imidazole-4-carboxylate + L-aspartate + ATP → (S)-2-[5-Amino-1-(5-phospho-D-ribosyl)imidazole-4-carboxamido]succinate + ADP + H+ + phosphate | cytosol | 6.3.2.6 | 1151190.3.715_10.peg | -

Genes: Q9A_RS08870, 1151190.3.708_12.peg, 1151190.3.1071_9.peg, 1151190.3.716_9.peg, 1151190.3.717_22.peg, 1151190.3.709_3.peg, 1151190.3.711.peg, 1151190.3.707.peg, 1151190.3.710_8.peg, 1151190.3.715_10.peg, 1151190.3.713_6.peg, 1151190.3.714_7.peg